One subsystem of output_orthofinder_from_ec042 (PaulineGHG/aucomana), a genome-scale metabolic model of an organism or community that the file does not name: 3 reactions and 3 genes.

- β-nicotinate D-ribonucleotide + 5-methoxy-6-methylbenzimidazole -> 5-methoxy-6-methylbenzimidazole ribotide phosphate + nicotinate + H+ in the cytosol. Nicotinate-nucleotide--dimethylbenzimidazole phosphoribosyltransferase, encoded by UTI89_C2229.
- adenosylcobinamide-GDP + 5-methoxy-6-methylbenzimidazole ribotide phosphate -> Coα-[α-(5-methoxy-6-methylbenzimidazolyl)]-Coβ-adenosylcobamide 5'-phosphate + GMP + H+ in the cytosol. cobalamin synthase, encoded by UTI89_C2230.
- Coα-[α-(5-methoxy-6-methylbenzimidazolyl)]-Coβ-adenosylcobamide 5'-phosphate + H2O -> Coα-[α-(5-methoxy-6-methyl-benzimidazolyl)]-Coβ-adenosylcobamide + phosphate in the cytosol. alpha-ribazole phosphatase, encoded by UTI89_C0641.

Subsystem: 5-methoxy-6-methylbenzimidazolyl adenosylcobamide biosynthesis from adenosylcobinamide-GDP